Pathway: Carbon metabolism - Uncinocarpus reesii
KEGG pathway ure01200
Organism: Uncinocarpus reesii (Eukaryotes > Fungi > Ascomycetes > Eurotiomycetes)
Derived from the reference map by orthology, which does not show that the pathway is active here.
Class: Pathway map

## Pentose phosphate pathway (Pentose phosphate cycle) (module M00004, complete in this genome)
1. beta-D-Glucose 6-phosphate => D-Glucono-1,5-lactone 6-phosphate. beta-D-Glucose 6-phosphate + NADP+ <=> D-Glucono-1,5-lactone 6-phosphate + NADPH + H+ (R02736, EC 1.1.1.363, 1.1.1.49). Catalysed by glucose-6-phosphate 1-dehydrogenase: UREG_07624. Alternatively: beta-D-Glucose 6-phosphate + NAD+ <=> D-Glucono-1,5-lactone 6-phosphate + NADH + H+ (R10907, EC 1.1.1.363). Catalysed by glucose-6-phosphate 1-dehydrogenase: UREG_07624.
2. D-Glucono-1,5-lactone 6-phosphate => 6-Phospho-D-gluconate. D-Glucono-1,5-lactone 6-phosphate + H2O <=> 6-Phospho-D-gluconate (R02035, EC 3.1.1.31). Catalysed by 6-phosphogluconolactonase: UREG_06688.
3. 6-Phospho-D-gluconate => D-Ribulose 5-phosphate. 6-Phospho-D-gluconate + NADP+ <=> D-Ribulose 5-phosphate + CO2 + NADPH + H+ (R01528, EC 1.1.1.44). Catalysed by 6-phosphogluconate dehydrogenase: UREG_01088, UREG_04836. Alternatively: 6-Phospho-D-gluconate + NAD+ <=> D-Ribulose 5-phosphate + CO2 + NADH + H+ (R10221, EC 1.1.1.343). Catalysed by 6-phosphogluconate dehydrogenase: UREG_01088, UREG_04836.
4. D-Ribulose 5-phosphate <=> D-Xylulose 5-phosphate (R01529, EC 5.1.3.1). Catalysed by ribulose-phosphate 3-epimerase: UREG_01334.
5. From the product of step 3: D-Ribulose 5-phosphate <=> D-Ribose 5-phosphate. D-Ribose 5-phosphate <=> D-Ribulose 5-phosphate (R01056, EC 5.3.1.6). Catalysed by ribose 5-phosphate isomerase A: UREG_04712; ribose 5-phosphate isomerase B: UREG_02231.
6. D-Ribose 5-phosphate + D-Xylulose 5-phosphate <=> Sedoheptulose 7-phosphate + D-Glyceraldehyde 3-phosphate. Sedoheptulose 7-phosphate + D-Glyceraldehyde 3-phosphate <=> D-Ribose 5-phosphate + D-Xylulose 5-phosphate (R01641, EC 2.2.1.1). Catalysed by transketolase: UREG_04579.
7. Sedoheptulose 7-phosphate + D-Glyceraldehyde 3-phosphate <=> D-Erythrose 4-phosphate + D-Fructose 6-phosphate (R08575, EC 2.2.1.2). Catalysed by transaldolase: UREG_03767.
8. D-Erythrose 4-phosphate + D-Xylulose 5-phosphate <=> D-Fructose 6-phosphate + D-Glyceraldehyde 3-phosphate. D-Fructose 6-phosphate + D-Glyceraldehyde 3-phosphate <=> D-Erythrose 4-phosphate + D-Xylulose 5-phosphate (R01067, EC 2.2.1.1). Catalysed by transketolase: UREG_04579.
9. D-Fructose 6-phosphate <=> alpha-D-Glucose 6-phosphate. alpha-D-Glucose 6-phosphate <=> D-Fructose 6-phosphate (R13199, EC 5.3.1.9). Catalysed by glucose-6-phosphate isomerase: UREG_02168.
10. alpha-D-Glucose 6-phosphate <=> beta-D-Glucose 6-phosphate (R02739, EC 5.3.1.9). Catalysed by glucose-6-phosphate isomerase: UREG_02168.

## Glycolysis (Embden-Meyerhof pathway), glucose => pyruvate (module M00001, complete in this genome)
1. alpha-D-Glucose => alpha-D-Glucose 6-phosphate. ATP + alpha-D-Glucose <=> ADP + alpha-D-Glucose 6-phosphate (R01786, EC 2.7.1.1). Catalysed by hexokinase: UREG_00948, UREG_01635, UREG_04499, UREG_06121, UREG_06287.
2. alpha-D-Glucose 6-phosphate <=> D-Fructose 6-phosphate. Reaction R13199 (UREG_02168), as in step 9 of module M00004.
3. D-Fructose 6-phosphate => D-Fructose 1,6-bisphosphate. ATP + D-Fructose 6-phosphate <=> ADP + D-Fructose 1,6-bisphosphate (R00756, EC 2.7.1.11). Catalysed by 6-phosphofructokinase 1: UREG_02793.
4. D-Fructose 1,6-bisphosphate <=> Glycerone phosphate + D-Glyceraldehyde 3-phosphate (R01068, EC 4.1.2.13). Catalysed by fructose-bisphosphate aldolase, class II: UREG_07417.
5. Glycerone phosphate <=> D-Glyceraldehyde 3-phosphate. D-Glyceraldehyde 3-phosphate <=> Glycerone phosphate (R01015, EC 5.3.1.1). Catalysed by triosephosphate isomerase (TIM): UREG_02232, UREG_04952.
6. D-Glyceraldehyde 3-phosphate <=> 3-Phospho-D-glyceroyl phosphate. D-Glyceraldehyde 3-phosphate + Orthophosphate + NAD+ <=> 3-Phospho-D-glyceroyl phosphate + NADH + H+ (R01061, EC 1.2.1.12). Catalysed by glyceraldehyde 3-phosphate dehydrogenase (phosphorylating): UREG_04000.
7. 3-Phospho-D-glyceroyl phosphate <=> 3-Phospho-D-glycerate. ATP + 3-Phospho-D-glycerate <=> ADP + 3-Phospho-D-glyceroyl phosphate (R01512, EC 2.7.2.3). Catalysed by phosphoglycerate kinase: UREG_03420.
8. 3-Phospho-D-glycerate <=> 2-Phospho-D-glycerate. 2-Phospho-D-glycerate <=> 3-Phospho-D-glycerate (R01518, EC 5.4.2.12). Catalysed by 2,3-bisphosphoglycerate-independent phosphoglycerate mutase: UREG_06835.
9. 2-Phospho-D-glycerate <=> Phosphoenolpyruvate. 2-Phospho-D-glycerate <=> Phosphoenolpyruvate + H2O (R00658, EC 4.2.1.11). Catalysed by enolase 1/2/3: UREG_02880, UREG_07866.
10. Phosphoenolpyruvate => Pyruvate. ATP + Pyruvate <=> ADP + Phosphoenolpyruvate (R00200, EC 2.7.1.40). Catalysed by pyruvate kinase: UREG_02318.

## Malonate semialdehyde pathway, propanoyl-CoA => acetyl-CoA (module M00013, complete in this genome)
1. Propanoyl-CoA => Propenoyl-CoA. Propanoyl-CoA + Oxygen <=> Propenoyl-CoA + Hydrogen peroxide (R12356, EC 1.3.3.6). Catalysed by acyl-CoA oxidase: UREG_01105, UREG_05801, UREG_06826, UREG_06827.
2. Propenoyl-CoA => 3-Hydroxypropionyl-CoA. 3-Hydroxypropionyl-CoA <=> Propenoyl-CoA + H2O (R03045, EC 4.2.1.17, 4.2.1.-). Catalysed by enoyl-CoA hydratase: UREG_01583; multifunctional beta-oxidation protein: UREG_02677.
3. 3-Hydroxypropionyl-CoA => 3-Hydroxypropanoate. 3-Hydroxypropanoate + CoA <=> 3-Hydroxypropionyl-CoA + H2O (R03158, EC 3.1.2.4). Catalysed by 3-hydroxyisobutyryl-CoA hydrolase: UREG_05014.
4. 3-Hydroxypropanoate => 3-Oxopropanoate. 3-Hydroxypropanoate + NAD+ <=> 3-Oxopropanoate + NADH + H+ (R01608, EC 1.1.1.59). Catalysed by 3-hydroxyisobutyrate/3-hydroxypropionate dehydrogenase: UREG_00163, UREG_03280.
5. 3-Oxopropanoate => Acetyl-CoA. 3-Oxopropanoate + CoA + NAD+ <=> Acetyl-CoA + CO2 + NADH + H+ (R00705, EC 1.2.1.18, 1.2.1.27). Catalysed by malonate-semialdehyde dehydrogenase (acetylating) / methylmalonate-semialdehyde dehydrogenase: UREG_00620. Alternatively: 3-Oxopropanoate + CoA + NADP+ <=> Acetyl-CoA + CO2 + NADPH + H+ (R00706, EC 1.2.1.18). Catalysed by malonate-semialdehyde dehydrogenase (acetylating) / methylmalonate-semialdehyde dehydrogenase: UREG_00620.

## Citrate cycle, first carbon oxidation, oxaloacetate => 2-oxoglutarate (module M00010, complete in this genome)
1. Oxaloacetate + Acetyl-CoA <=> Citrate. Citrate + CoA <=> Acetyl-CoA + H2O + Oxaloacetate (R00351, EC 2.3.3.1, 2.3.3.5). Catalysed by citrate synthase: UREG_03582, UREG_04090.
2. Citrate => Isocitrate. Citrate <=> cis-Aconitate + H2O (R01325, EC 4.2.1.3). Catalysed by aconitate hydratase: UREG_05439. Then: Isocitrate <=> cis-Aconitate + H2O (R01900, EC 4.2.1.3). Catalysed by aconitate hydratase: UREG_05439. Alternatively: Citrate <=> Isocitrate (R01324, EC 4.2.1.3). Catalysed by aconitate hydratase: UREG_05439.
3. Isocitrate => 2-Oxoglutarate. Isocitrate + NADP+ <=> Oxalosuccinate + NADPH + H+ (R01899, EC 1.1.1.42). Catalysed by isocitrate dehydrogenase: UREG_07614. Then: Oxalosuccinate <=> 2-Oxoglutarate + CO2 (R00268, EC 1.1.1.42). Catalysed by isocitrate dehydrogenase: UREG_07614. Alternatively: Isocitrate + NADP+ <=> 2-Oxoglutarate + CO2 + NADPH + H+ (R00267, EC 1.1.1.42). Catalysed by isocitrate dehydrogenase: UREG_07614. Alternatively: Isocitrate + NAD+ <=> 2-Oxoglutarate + CO2 + NADH + H+ (R00709, EC 1.1.1.41). Catalysed by isocitrate dehydrogenase (NAD+): UREG_03641, UREG_07827.

## Glyoxylate cycle (module M00012, complete in this genome)
1. Acetyl-CoA + Oxaloacetate <=> Citrate. Reaction R00351 (UREG_03582, UREG_04090), as in step 1 of module M00010.
2. Citrate => cis-Aconitate. Reaction R01325 (UREG_05439), as in step 2 of module M00010.
3. cis-Aconitate => Isocitrate. Reaction R01900 (UREG_05439), as in step 2 of module M00010.
4. Isocitrate => Glyoxylate. Isocitrate <=> Succinate + Glyoxylate (R00479, EC 4.1.3.1). Catalysed by isocitrate/methylisocitrate lyase: UREG_03573, UREG_06912.
5. Acetyl-CoA + Glyoxylate <=> (S)-Malate. (S)-Malate + CoA <=> Acetyl-CoA + H2O + Glyoxylate (R00472, EC 2.3.3.9). Catalysed by malate synthase: UREG_03588.
6. (S)-Malate <=> Oxaloacetate. (S)-Malate + NAD+ <=> Oxaloacetate + NADH + H+ (R00342, EC 1.1.1.37). Catalysed by malate dehydrogenase: UREG_03159, UREG_06260.

## Glycine cleavage system (module M00621, complete in this genome)
1. Glycine + Lipoylprotein <=> [Protein]-S8-aminomethyldihydrolipoyllysine + CO2 (R03425, EC 1.4.4.2). Catalysed by glycine cleavage system P protein (glycine dehydrogenase): UREG_02524.
2. [Protein]-S8-aminomethyldihydrolipoyllysine + Tetrahydrofolate <=> Dihydrolipoylprotein + 5,10-Methylenetetrahydrofolate + Ammonia (R04125, EC 2.1.2.10). Catalysed by glycine cleavage system T protein (aminomethyltransferase): UREG_05931.
3. Dihydrolipoylprotein => Lipoylprotein. Dihydrolipoylprotein + NAD+ <=> Lipoylprotein + NADH + H+ (R03815, EC 1.8.1.4). Catalysed by dihydrolipoyl dehydrogenase: UREG_06178.
4. From the substrate of step 2: Glycine + Tetrahydrofolate => Ammonia + 5,10-Methylenetetrahydrofolate. Glycine + Tetrahydrofolate + NAD+ <=> 5,10-Methylenetetrahydrofolate + Ammonia + CO2 + NADH + H+ (R01221, EC 1.4.1.27). Catalysed by glycine cleavage system P protein (glycine dehydrogenase): UREG_02524; dihydrolipoyl dehydrogenase: UREG_06178; glycine cleavage system T protein (aminomethyltransferase): UREG_05931; glycine cleavage system H protein: UREG_03360.

## Serine biosynthesis, glycerate-3P => serine (module M00020, complete in this genome)
1. 3-Phospho-D-glycerate => 3-Phosphonooxypyruvate. 3-Phospho-D-glycerate + NAD+ <=> 3-Phosphonooxypyruvate + NADH + H+ (R01513, EC 1.1.1.95). Catalysed by D-3-phosphoglycerate dehydrogenase / 2-oxoglutarate reductase: UREG_01171, UREG_04045.
2. 3-Phosphonooxypyruvate => O-Phospho-L-serine. O-Phospho-L-serine + 2-Oxoglutarate <=> 3-Phosphonooxypyruvate + L-Glutamate (R04173, EC 2.6.1.52). Catalysed by phosphoserine aminotransferase: UREG_03118.
3. O-Phospho-L-serine => L-Serine. O-Phospho-L-serine + H2O <=> L-Serine + Orthophosphate (R00582, EC 3.1.3.3). Catalysed by phosphoserine phosphatase: UREG_00500.

## Reductive pentose phosphate cycle (Calvin cycle) (module M00165, partly present)
1. CO2 + D-Ribulose 1,5-bisphosphate => 3-Phospho-D-glycerate. Reaction R00024. No gene is listed for this step.
2. 3-Phospho-D-glycerate <=> 3-Phospho-D-glyceroyl phosphate. Reaction R01512 (UREG_03420), as in step 7 of module M00001.
3. 3-Phospho-D-glyceroyl phosphate <=> D-Glyceraldehyde 3-phosphate. Reaction R01061 (UREG_04000), as in step 6 of module M00001.
4. D-Glyceraldehyde 3-phosphate <=> Glycerone phosphate. Reaction R01015 (UREG_02232, UREG_04952), as in step 5 of module M00001.
5. D-Glyceraldehyde 3-phosphate + Glycerone phosphate <=> D-Fructose 1,6-bisphosphate. Reaction R01068 (UREG_07417), as in step 4 of module M00001.
6. D-Fructose 1,6-bisphosphate => D-Fructose 6-phosphate. D-Fructose 1,6-bisphosphate + H2O <=> D-Fructose 6-phosphate + Orthophosphate (R00762, EC 3.1.3.11). Catalysed by fructose-1,6-bisphosphatase I: UREG_05283.
7. D-Fructose 6-phosphate + D-Glyceraldehyde 3-phosphate <=> D-Erythrose 4-phosphate + D-Xylulose 5-phosphate. Reaction R01067 (UREG_04579), as in step 8 of module M00004.
8. D-Erythrose 4-phosphate + Glycerone phosphate => Sedoheptulose 1,7-bisphosphate. Sedoheptulose 1,7-bisphosphate <=> Glycerone phosphate + D-Erythrose 4-phosphate (R01829, EC 4.1.2.13). Catalysed by fructose-bisphosphate aldolase, class II: UREG_07417.
9. From the product of step 7: D-Erythrose 4-phosphate + D-Fructose 6-phosphate <=> Sedoheptulose 7-phosphate + D-Glyceraldehyde 3-phosphate. Reaction R08575 (UREG_03767), as in step 7 of module M00004.
10. From the product of step 8: Sedoheptulose 1,7-bisphosphate => Sedoheptulose 7-phosphate. Reaction R01845. No gene is listed for this step.
11. Sedoheptulose 7-phosphate + D-Glyceraldehyde 3-phosphate <=> D-Ribose 5-phosphate + D-Xylulose 5-phosphate. Reaction R01641 (UREG_04579), as in step 6 of module M00004.
12. D-Ribose 5-phosphate <=> D-Ribulose 5-phosphate. Reaction R01056 (UREG_04712, UREG_02231), as in step 5 of module M00004.
13. From the product of step 11: D-Xylulose 5-phosphate <=> D-Ribulose 5-phosphate. Reaction R01529 (UREG_01334), as in step 4 of module M00004.
14. D-Ribulose 5-phosphate => D-Ribulose 1,5-bisphosphate. Reaction R01523. No gene is listed for this step.

## Citrate cycle (TCA cycle, Krebs cycle) (module M00009, partly present)
1. Acetyl-CoA + Oxaloacetate <=> Citrate. Reaction R00351 (UREG_03582, UREG_04090), as in step 1 of module M00010.
2. Citrate => Isocitrate. Reaction R01325 (UREG_05439), as in step 2 of module M00010. Then: Reaction R01900 (UREG_05439), as in step 2 of module M00010. Alternatively: Reaction R01324 (UREG_05439), as in step 2 of module M00010.
3. Isocitrate => 2-Oxoglutarate. Reaction R01899 (UREG_07614), as in step 3 of module M00010. Then: Reaction R00268 (UREG_07614), as in step 3 of module M00010. Alternatively: Reaction R00267 (UREG_07614), as in step 3 of module M00010. Alternatively: Reaction R00709 (UREG_03641, UREG_07827), as in step 3 of module M00010.
4. 2-Oxoglutarate + Enzyme N6-(lipoyl)lysine => [Dihydrolipoyllysine-residue succinyltransferase] S-succinyldihydrolipoyllysine. 2-Oxoglutarate + Thiamin diphosphate <=> 3-Carboxy-1-hydroxypropyl-ThPP + CO2 (R00621, EC 1.2.4.2). Catalysed by 2-oxoglutarate dehydrogenase E1 component: UREG_05316. Then: 3-Carboxy-1-hydroxypropyl-ThPP + Enzyme N6-(lipoyl)lysine <=> [Dihydrolipoyllysine-residue succinyltransferase] S-succinyldihydrolipoyllysine + Thiamin diphosphate (R03316, EC 1.2.4.2). Catalysed by 2-oxoglutarate dehydrogenase E1 component: UREG_05316. Alternatively: 2-Oxoglutarate + Enzyme N6-(lipoyl)lysine <=> [Dihydrolipoyllysine-residue succinyltransferase] S-succinyldihydrolipoyllysine + CO2 (R01700, EC 1.2.4.2). Catalysed by 2-oxoglutarate dehydrogenase E1 component: UREG_05316.
5. [Dihydrolipoyllysine-residue succinyltransferase] S-succinyldihydrolipoyllysine => Succinyl-CoA + Enzyme N6-(dihydrolipoyl)lysine. Succinyl-CoA + Enzyme N6-(dihydrolipoyl)lysine <=> CoA + [Dihydrolipoyllysine-residue succinyltransferase] S-succinyldihydrolipoyllysine (R02570, EC 2.3.1.61). Catalysed by 2-oxoglutarate dehydrogenase E2 component (dihydrolipoamide succinyltransferase): UREG_06994.
6. Enzyme N6-(dihydrolipoyl)lysine => Enzyme N6-(lipoyl)lysine. Enzyme N6-(dihydrolipoyl)lysine + NAD+ <=> Enzyme N6-(lipoyl)lysine + NADH + H+ (R07618, EC 1.8.1.4). Catalysed by dihydrolipoyl dehydrogenase: UREG_06178.
7. Succinyl-CoA <=> Succinate. GTP + Succinate + CoA <=> GDP + Orthophosphate + Succinyl-CoA (R00432, EC 6.2.1.4). Catalysed by succinyl-CoA synthetase alpha subunit: UREG_04332, UREG_05927; succinyl-CoA synthetase beta subunit: UREG_02609. Alternatively: ITP + Succinate + CoA <=> IDP + Orthophosphate + Succinyl-CoA (R00727, EC 6.2.1.4). Catalysed by succinyl-CoA synthetase alpha subunit: UREG_04332, UREG_05927; succinyl-CoA synthetase beta subunit: UREG_02609.
8. Succinate <=> Fumarate. Quinone + Succinate <=> Hydroquinone + Fumarate (R02164, EC 1.3.5.1). Catalysed by succinate dehydrogenase (ubiquinone) flavoprotein subunit: UREG_01411, UREG_03831; succinate dehydrogenase (ubiquinone) iron-sulfur subunit: UREG_04544; succinate dehydrogenase (ubiquinone) cytochrome b560 subunit: UREG_03828, UREG_07057.
9. Fumarate <=> (S)-Malate. (S)-Malate <=> Fumarate + H2O (R01082, EC 4.2.1.2). Catalysed by fumarate hydratase, class II: UREG_04479.
10. (S)-Malate <=> Oxaloacetate. Reaction R00342 (UREG_03159, UREG_06260), as in step 6 of module M00012.

## Photorespiration (module M00532, partly present)
1. D-Ribulose 1,5-bisphosphate => 2-Phosphoglycolate + 3-Phospho-D-glycerate. Reaction R03140. No gene is listed for this step.
2. 2-Phosphoglycolate => Glycolate. Reaction R01334. No gene is listed for this step.
3. Glycolate + Oxygen => Glyoxylate + Hydrogen peroxide. Reaction R00475. No gene is listed for this step.
4. Hydrogen peroxide => Oxygen. 2 Hydrogen peroxide <=> Oxygen + 2 H2O (R00009, EC 1.11.1.6). Catalysed by catalase: UREG_01586, UREG_03559, UREG_04833.
5. From the product of step 3: Glyoxylate + L-Glutamate => 2-Oxoglutarate + Glycine. Glycine + 2-Oxoglutarate <=> Glyoxylate + L-Glutamate (R00372, EC 2.6.1.44). Catalysed by alanine-glyoxylate transaminase / serine-glyoxylate transaminase / serine-pyruvate transaminase: UREG_05778.
- Alternative to step 5: Glyoxylate => Glycine. L-Alanine + Glyoxylate <=> Pyruvate + Glycine (R00369, EC 2.6.1.44). Catalysed by alanine-glyoxylate transaminase / serine-glyoxylate transaminase / serine-pyruvate transaminase: UREG_05778.
6. Glycine => L-Serine. 5,10-Methylenetetrahydrofolate + Glycine + H2O <=> Tetrahydrofolate + L-Serine (R00945, EC 2.1.2.1). Catalysed by glycine hydroxymethyltransferase: UREG_00878, UREG_06833.
7. L-Serine + Glyoxylate <=> Hydroxypyruvate + Glycine (R00588, EC 2.6.1.45). Catalysed by alanine-glyoxylate transaminase / serine-glyoxylate transaminase / serine-pyruvate transaminase: UREG_05778.
8. Hydroxypyruvate => D-Glycerate. Reaction R01388 or R01392. No gene is listed for this step.
9. D-Glycerate => 3-Phospho-D-glycerate. ATP + D-Glycerate <=> ADP + 3-Phospho-D-glycerate (R01514, EC 2.7.1.31). Catalysed by D-glycerate 3-kinase: UREG_02674.
10. From the product of step 7: Glycine => Ammonia. Reaction R01221 (UREG_02524, UREG_06178, UREG_05931, UREG_03360), as in step 4 of module M00621.

## C4-dicarboxylic acid cycle, phosphoenolpyruvate carboxykinase type (module M00170, partly present)
1. Phosphoenolpyruvate => Oxaloacetate. Reaction R00345. No gene is listed for this step.
2. Oxaloacetate <=> L-Aspartate. L-Aspartate + 2-Oxoglutarate <=> Oxaloacetate + L-Glutamate (R00355, EC 2.6.1.1). Catalysed by aspartate aminotransferase, cytoplasmic: UREG_01031, UREG_02186; aspartate aminotransferase, mitochondrial: UREG_05144.
3. L-Aspartate <=> Oxaloacetate. Reaction R00355 (UREG_01031, UREG_02186, UREG_05144), as in step 2 of module M00170.
4. Oxaloacetate => Phosphoenolpyruvate. ATP + Oxaloacetate <=> ADP + Phosphoenolpyruvate + CO2 (R00341, EC 4.1.1.49). Catalysed by phosphoenolpyruvate carboxykinase (ATP): UREG_01196.

## Further reactions
- Crotonoyl-CoA <=> (S)-3-Hydroxybutanoyl-CoA. (S)-3-Hydroxybutanoyl-CoA <=> Crotonoyl-CoA + H2O (R03026, EC 4.2.1.17). Catalysed by enoyl-CoA hydratase: UREG_01583.
- Acetoacetyl-CoA <=> Acetyl-CoA. 2 Acetyl-CoA <=> CoA + Acetoacetyl-CoA (R00238, EC 2.3.1.9). Catalysed by acetyl-CoA C-acetyltransferase: UREG_01473, UREG_02971.
- Pyruvate => Oxaloacetate. ATP + Pyruvate + HCO3- <=> ADP + Orthophosphate + Oxaloacetate (R00344, EC 6.4.1.1). Catalysed by pyruvate carboxylase: UREG_02831, UREG_04749.
- Pyruvate <=> L-Alanine. L-Alanine + 2-Oxoglutarate <=> Pyruvate + L-Glutamate (R00258, EC 2.6.1.2). Catalysed by alanine transaminase: UREG_01197.
- Acetate <=> Acetyl phosphate. ATP + Acetate <=> ADP + Acetyl phosphate (R00315, EC 2.7.2.1). Catalysed by acetate kinase: UREG_07524.
- Acetate => Acetyl-CoA. ATP + Acetate + CoA <=> AMP + Diphosphate + Acetyl-CoA (R00235, EC 6.2.1.1). Catalysed by acetyl-CoA synthetase: UREG_05080.
- Glycerone => Glycerone phosphate. ATP + Glycerone <=> ADP + Glycerone phosphate (R01011, EC 2.7.1.29). Catalysed by triose/dihydroxyacetone kinase / FAD-AMP lyase (cyclizing): UREG_05001.
- (S)-Malate <=> Pyruvate + CO2. (S)-Malate + NADP+ <=> Pyruvate + CO2 + NADPH + H+ (R00216, EC 1.1.1.40). Catalysed by malate dehydrogenase (oxaloacetate-decarboxylating)(NADP+): UREG_00830.
- O-Acetyl-L-serine + Hydrogen sulfide => L-Cysteine. O-Acetyl-L-serine + Hydrogen sulfide <=> L-Cysteine + Acetate (R00897, EC 2.5.1.47). Catalysed by cysteine synthase: UREG_01551, UREG_03980; O-acetylhomoserine/O-acetylserine sulfhydrylase: UREG_04082.
- D-Ribose 5-phosphate <=> 5-Phospho-alpha-D-ribose 1-diphosphate. ATP + D-Ribose 5-phosphate <=> AMP + 5-Phospho-alpha-D-ribose 1-diphosphate (R01049, EC 2.7.6.1). Catalysed by ribose-phosphate pyrophosphokinase: UREG_05114, UREG_06258, UREG_07303.
- 2-Methylcitrate => (Z)-But-2-ene-1,2,3-tricarboxylate. 2-Methylcitrate <=> (Z)-But-2-ene-1,2,3-tricarboxylate + H2O (R04424, EC 4.2.1.79). Catalysed by 2-methylcitrate dehydratase: UREG_03574.
- Pyruvate => Acetyl-CoA. Pyruvate + CoA + NAD+ <=> Acetyl-CoA + CO2 + NADH + H+ (R00209, EC 1.2.1.104). Catalysed by pyruvate dehydrogenase E1 component subunit alpha: UREG_03263; pyruvate dehydrogenase E1 component subunit beta: UREG_02548; dihydrolipoyl dehydrogenase: UREG_06178; pyruvate dehydrogenase E2 component (dihydrolipoyllysine-residue acetyltransferase): UREG_06263.
- Butanoyl-CoA => Crotonoyl-CoA. Butanoyl-CoA + FAD <=> FADH2 + Crotonoyl-CoA (R01175, EC 1.3.3.6). Catalysed by acyl-CoA oxidase: UREG_01105, UREG_05801, UREG_06826, UREG_06827.
- (S)-3-Hydroxybutanoyl-CoA <=> Acetoacetyl-CoA. (S)-3-Hydroxybutanoyl-CoA + NADP+ <=> Acetoacetyl-CoA + NADPH + H+ (R01976, EC 1.1.1.157). Catalysed by 3-hydroxybutyryl-CoA dehydrogenase: UREG_02628.
- 2-Oxoglutarate => Succinyl-CoA. 2-Oxoglutarate + CoA + NAD+ <=> Succinyl-CoA + CO2 + NADH + H+ (R08549, EC 1.2.1.105). Catalysed by 2-oxoglutarate dehydrogenase E1 component: UREG_05316; dihydrolipoyl dehydrogenase: UREG_06178; 2-oxoglutarate dehydrogenase E2 component (dihydrolipoamide succinyltransferase): UREG_06994.
- alpha-D-Glucose 6-phosphate <=> beta-D-Fructose 6-phosphate (R02740, EC 5.3.1.9). Catalysed by glucose-6-phosphate isomerase: UREG_02168.
- L-Serine => Ammonia + Pyruvate. L-Serine <=> Pyruvate + Ammonia (R00220, EC 4.3.1.17, 4.3.1.19). Catalysed by threonine dehydratase: UREG_02749, UREG_06108; L-serine/L-threonine ammonia-lyase: UREG_04739.
- Formate => CO2. Formate + NAD+ <=> H+ + CO2 + NADH (R00519, EC 1.17.1.9). Catalysed by formate dehydrogenase: UREG_03107.
- D-Gluconic acid => 6-Phospho-D-gluconate. ATP + D-Gluconic acid <=> ADP + 6-Phospho-D-gluconate (R01737, EC 2.7.1.12). Catalysed by gluconokinase: UREG_05356.
- Formaldehyde => Formate. S-Formylglutathione + H2O <=> Formate + Glutathione (R00527, EC 3.1.2.12). Catalysed by S-formylglutathione hydrolase: UREG_01886.
- Formaldehyde => Formate. S-(Hydroxymethyl)glutathione + NAD+ <=> S-Formylglutathione + NADH + H+ (R06983, EC 1.1.1.284). Catalysed by S-(hydroxymethyl)glutathione dehydrogenase / alcohol dehydrogenase: UREG_00297.
- Formamide => Formate + Ammonia. Formamide + H2O <=> Formate + Ammonia (R00524, EC 3.5.1.49). Catalysed by formamidase: UREG_06161.

## Modules complete in this genome
- Serine biosynthesis, glycerate-3P => serine (M00020)
- Citrate cycle, first carbon oxidation, oxaloacetate => 2-oxoglutarate (M00010)
- Glyoxylate cycle (M00012)
- Glycolysis, core module involving three-carbon compounds (M00002)
- Pentose phosphate pathway (Pentose phosphate cycle) (M00004)
- PRPP biosynthesis, ribose-5P => PRPP (M00005)
- Pentose phosphate pathway, oxidative phase, glucose-6P => ribulose-5P (M00006)
- Glycolysis (Embden-Meyerhof pathway), glucose => pyruvate (M00001)
- Pentose phosphate pathway, non-oxidative phase, fructose-6P => ribose-5P (M00007)
- Malonate semialdehyde pathway, propanoyl-CoA => acetyl-CoA (M00013)
- Glycine cleavage system (M00621)
- Pyruvate oxidation, pyruvate => acetyl-CoA (M00307)
